Pathway: Biosynthesis of nucleotide sugars - Bacillus inaquosorum
KEGG pathway biq01250
Organism: Bacillus inaquosorum (Prokaryotes > Bacteria > Bacilli > Bacillus)
Projected from a reference pathway through KEGG orthologs, so not all of it need apply to this organism.
Class: Pathway map

UDP-MurNAc biosynthesis, Fru-6P => UDP-MurNAc (module M00995, complete in this genome):
(1) D-Fructose 6-phosphate => D-Glucosamine 6-phosphate. L-Glutamine + D-Fructose 6-phosphate <=> L-Glutamate + D-Glucosamine 6-phosphate (R00768, EC 2.6.1.16). Catalysed by glutamine---fructose-6-phosphate transaminase (isomerizing): AN935_00965.
(2) D-Glucosamine 6-phosphate => alpha-D-Glucosamine 1-phosphate. alpha-D-Glucosamine 1-phosphate <=> D-Glucosamine 6-phosphate (R02060, EC 5.4.2.10). Catalysed by phosphoglucosamine mutase: AN935_00960.
(3) alpha-D-Glucosamine 1-phosphate => N-Acetyl-alpha-D-glucosamine 1-phosphate. Acetyl-CoA + alpha-D-Glucosamine 1-phosphate <=> CoA + N-Acetyl-alpha-D-glucosamine 1-phosphate (R05332, EC 2.3.1.157). Catalysed by bifunctional UDP-N-acetylglucosamine pyrophosphorylase / glucosamine-1-phosphate N-acetyltransferase: glmU (AN935_00240).
(4) N-Acetyl-alpha-D-glucosamine 1-phosphate => UDP-N-acetyl-alpha-D-glucosamine. UTP + N-Acetyl-alpha-D-glucosamine 1-phosphate <=> Diphosphate + UDP-N-acetyl-alpha-D-glucosamine (R00416, EC 2.7.7.23). Catalysed by bifunctional UDP-N-acetylglucosamine pyrophosphorylase / glucosamine-1-phosphate N-acetyltransferase: glmU.
(5) UDP-N-acetyl-alpha-D-glucosamine => UDP-N-acetyl-3-(1-carboxyvinyl)-D-glucosamine. Phosphoenolpyruvate + UDP-N-acetyl-alpha-D-glucosamine <=> UDP-N-acetyl-3-(1-carboxyvinyl)-D-glucosamine + Orthophosphate (R00660, EC 2.5.1.7). Catalysed by UDP-N-acetylglucosamine 1-carboxyvinyltransferase: AN935_18595, AN935_18780.
(6) UDP-N-acetyl-3-(1-carboxyvinyl)-D-glucosamine => UDP-N-acetylmuramate. UDP-N-acetylmuramate + NAD+ <=> UDP-N-acetyl-3-(1-carboxyvinyl)-D-glucosamine + NADH + H+ (R03191, EC 1.3.1.98). Catalysed by UDP-N-acetylmuramate dehydrogenase: AN935_07965. Alternatively: UDP-N-acetylmuramate + NADP+ <=> UDP-N-acetyl-3-(1-carboxyvinyl)-D-glucosamine + NADPH + H+ (R03192, EC 1.3.1.98). Catalysed by UDP-N-acetylmuramate dehydrogenase: AN935_07965.

dTDP-L-Rha biosynthesis, Glc-1P => dTDP-L-Rha (module M00793, complete in this genome):
(1) D-Glucose 1-phosphate => dTDP-glucose. dTTP + D-Glucose 1-phosphate <=> Diphosphate + dTDP-glucose (R02328, EC 2.7.7.24). Catalysed by glucose-1-phosphate thymidylyltransferase: AN935_18000, AN935_19165.
(2) dTDP-glucose => dTDP-4-oxo-6-deoxy-D-glucose. dTDP-glucose <=> dTDP-4-oxo-6-deoxy-D-glucose + H2O (R06513, EC 4.2.1.46). Catalysed by dTDP-glucose 4,6-dehydratase: AN935_17995, AN935_19160.
(3) dTDP-4-oxo-6-deoxy-D-glucose <=> dTDP-4-dehydro-beta-L-rhamnose (R06514, EC 5.1.3.13). Catalysed by dTDP-4-dehydrorhamnose 3,5-epimerase: AN935_19150.
(4) dTDP-4-dehydro-beta-L-rhamnose => dTDP-L-rhamnose. dTDP-L-rhamnose + NADP+ <=> dTDP-4-dehydro-beta-L-rhamnose + NADPH + H+ (R02777, EC 1.1.1.133). Catalysed by dTDP-4-dehydrorhamnose reductase: AN935_19155.

UDP-Glc biosynthesis, Glc => UDP-Glc (module M00549, complete in this genome):
(1) alpha-D-Glucose => alpha-D-Glucose 6-phosphate. ATP + alpha-D-Glucose <=> ADP + alpha-D-Glucose 6-phosphate (R01786, EC 2.7.1.2). Catalysed by glucokinase: AN935_12305.
(2) alpha-D-Glucose 6-phosphate => D-Glucose 1-phosphate. D-Glucose 1-phosphate <=> alpha-D-Glucose 6-phosphate (R00959, EC 5.4.2.2). Catalysed by phosphoglucomutase: AN935_04870.
(3) D-Glucose 1-phosphate => UDP-glucose. UTP + D-Glucose 1-phosphate <=> Diphosphate + UDP-glucose (R00289, EC 2.7.7.9). Catalysed by UTP--glucose-1-phosphate uridylyltransferase: AN935_09485, AN935_17960.

UDP-Gal biosynthesis, Gal => UDP-Gal (module M00554, complete in this genome):
(1) alpha-D-Galactose => alpha-D-Galactose 1-phosphate. ATP + alpha-D-Galactose <=> ADP + alpha-D-Galactose 1-phosphate (R01092, EC 2.7.1.6). Catalysed by galactokinase: AN935_19320.
(2) alpha-D-Galactose 1-phosphate => UDP-alpha-D-galactose. UDP-glucose + alpha-D-Galactose 1-phosphate <=> D-Glucose 1-phosphate + UDP-alpha-D-galactose (R00955, EC 2.7.7.12). Catalysed by UDPglucose--hexose-1-phosphate uridylyltransferase: AN935_19315.

Further reactions:
- D-Glucose 1-phosphate => CDP-glucose. CTP + D-Glucose 1-phosphate <=> Diphosphate + CDP-glucose (R00956, EC 2.7.7.33). Catalysed by glucose-1-phosphate cytidylyltransferase: AN935_03825.
- D-Fructose 6-phosphate <=> D-Mannose 6-phosphate. D-Mannose 6-phosphate <=> D-Fructose 6-phosphate (R00772, EC 5.3.1.8). Catalysed by mannose-6-phosphate isomerase: AN935_03045, AN935_06220, AN935_18050.
- UDP-glucose => UDP-glucuronate. UDP-glucose + H2O + 2 NAD+ <=> UDP-glucuronate + 2 NADH + 2 H+ (R00286, EC 1.1.1.22). Catalysed by UDPglucose 6-dehydrogenase: AN935_17895, AN935_18255.
- UDP-N-acetyl-alpha-D-glucosamine <=> UDP-N-acetyl-D-mannosamine (R00420, EC 5.1.3.14). Catalysed by UDP-N-acetylglucosamine 2-epimerase (non-hydrolysing): AN935_17940.
- UDP-glucose <=> UDP-alpha-D-galactose (R00291, EC 5.1.3.2). Catalysed by UDP-glucose 4-epimerase: AN935_19680.
- D-Glucose 1-phosphate => ADP-glucose. ATP + D-Glucose 1-phosphate <=> Diphosphate + ADP-glucose (R00948, EC 2.7.7.27). Catalysed by glucose-1-phosphate adenylyltransferase: AN935_15465, glgC (AN935_15470).
- alpha-D-Glucose 6-phosphate <=> D-Fructose 6-phosphate (R13199, EC 5.3.1.9). Catalysed by glucose-6-phosphate isomerase: AN935_15730.
- D-Fructose => D-Fructose 6-phosphate. ATP + D-Fructose <=> ADP + D-Fructose 6-phosphate (R00760, EC 2.7.1.4). Catalysed by fructokinase: AN935_03040, AN935_03170.

Modules complete in this genome:
- UDP-Glc biosynthesis, Glc => UDP-Glc (M00549)
- UDP-Gal biosynthesis, Gal => UDP-Gal (M00554)
- dTDP-L-Rha biosynthesis, Glc-1P => dTDP-L-Rha (M00793)
- UDP-GlcNAc biosynthesis, prokaryotes, Fru-6P => UDP-GlcNAc (M00909)
- UDP-MurNAc biosynthesis, Fru-6P => UDP-MurNAc (M00995)
